Cardiolipin Biosynthesis CL(a-13:0/i-18:0/19:0/i-24:0) (SMP0522453)

Organism: Mus musculus
Category: Metabolite Pathway / Metabolic

Summary
Cardiolipin (CL) is an important component of the inner mitochondrial membrane where it constitutes about 20% of the total lipid composition. It is essential for the optimal function of numerous enzymes that are involved in mitochondrial energy metabolism (Wikipedia). Cardiolipin biosynthesis occurs mainly in the mitochondria, but there also exists an alternative synthesis route for CDP-diacylglycerol that takes place in the endoplasmic reticulum. This second route may supplement this pathway. All membrane-localized enzymes are coloured dark green in the image. First, dihydroxyacetone phosphate (or glycerone phosphate) from glycolysis is used by the cytosolic enzyme glycerol-3-phosphate dehydrogenase [NAD(+)] to synthesize sn-glycerol 3-phosphate. Second, the mitochondrial outer membrane enzyme glycerol-3-phosphate acyltransferase esterifies an acyl-group to the sn-1 position of sn-glycerol 3-phosphate to form 1-acyl-sn-glycerol 3-phosphate (lysophosphatidic acid or LPA). Third, the enzyme 1-acyl-sn-glycerol-3-phosphate acyltransferase converts LPA into phosphatidic acid (PA or 1,2-diacyl-sn-glycerol 3-phosphate) by esterifying an acyl-group to the sn-2 position of the glycerol backbone. PA is then transferred to the inner mitochondrial membrane to continue cardiolipin synthesis. Fourth, magnesium-dependent phosphatidate cytidylyltransferase catalyzes the conversion of PA into CDP-diacylglycerol. Fifth, CDP-diacylglycerol--glycerol-3-phosphate 3-phosphatidyltransferase synthesizes phosphatidylglycerophosphate (PGP). Sixth, phosphatidylglycerophosphatase and protein-tyrosine phosphatase dephosphorylates PGP to form phosphatidylglycerol (PG). Last, cardiolipin synthase catalyzes the synthesis of cardiolipin by transferring a phosphatidyl group from a second CDP-diacylglycerol to PG. It requires a divalent metal cation cofactor.

Reactions among these elements
1. Dihydroxyacetone phosphate + NADH => Glycerol 3-phosphate + NAD; catalyst: Glycerol-3-phosphate dehydrogenase [NAD(+)], cytoplasmic (Gpd1)
2. Anteisotridecanoyl-CoA + Glycerol 3-phosphate => Coenzyme A + LysoPA(a-13:0/0:0); catalyst: Glycerol-3-phosphate acyltransferase
3. LysoPA(a-13:0/0:0) + Isooctadecanoyl-CoA => PA(a-13:0/i-18:0) + Coenzyme A; catalyst: 1-Acyl-sn-glycerol-3-phosphate acyltransferase epsilon
4. Cytidine triphosphate + PA(a-13:0/i-18:0) => Pyrophosphate + CDP-DG(a-13:0/i-18:0); catalyst: Phosphatidate cytidylyltransferase 2
5. CDP-DG(a-13:0/i-18:0) + Glycerol 3-phosphate => PGP(a-13:0/i-18:0) + Cytidine monophosphate; catalyst: CDP-diacylglycerol--glycerol-3-phosphate 3-phosphatidyltransferase, mitochondrial

Proteins
Glycerol-3-phosphate dehydrogenase [NAD(+)], cytoplasmic (Gpd1, P13707); Glycerol-3-phosphate dehydrogenase [NAD(+)], cytoplasmic (Gpd1, Q5DTS5); 1-Acyl-sn-glycerol-3-phosphate acyltransferase epsilon (Agpat5, Q9D1E8); 1-acyl-sn-glycerol-3-phosphate acyltransferase epsilon (Agpat5, Q8CGN6); Phosphatidate cytidylyltransferase 2 (Cds2, Q99L43); Phosphatidate cytidylyltransferase 2 (Cds2, Q6NSU1); CDP-diacylglycerol--glycerol-3-phosphate 3-phosphatidyltransferase, mitochondrial (Pgs1, Q8BHF7); CDP-diacylglycerol--glycerol-3-phosphate 3-phosphatidyltransferase, mitochondrial (Pgs1, Q8R4R7); Phosphatidylglycerophosphatase and protein-tyrosine phosphatase 1 (Ptpmt1, Q66GT5); Phosphatidylglycerophosphatase and protein-tyrosine phosphatase 1 (Ptpmt1, Q9D622); Glycerol-3-phosphate acyltransferase; Cardiolipin synthase

Genes in the diagram
Gpam, Crls1

Metabolites
Anteisotridecanoyl-CoA; CDP-DG(a-13:0/i-18:0); Coenzyme A; Cytidine monophosphate; Cytidine triphosphate; Dihydroxyacetone phosphate; Glycerol 3-phosphate; Hydrogen Ion; Isooctadecanoyl-CoA; LysoPA(a-13:0/0:0); NAD; NADH; PA(a-13:0/i-18:0); PG(16:0/16:0); PGP(a-13:0/i-18:0); Phosphate; Pyrophosphate; Water

References
PMID 3027100, PMID 3755721, PMID 3015943, PMID 1721057, PMID 16682971, PMID 16141072